Path2Models BMID000000140553: Caprolactam degradation
Organism: Bacillus megaterium (strain ATCC 12872 / QMB1551)
1 reaction and 5 genes.
The model assigns no subsystems; reactions are grouped by the KEGG pathway of their KEGG reaction, so a group may be only a fragment of its pathway. Arrows are two-way because the pipeline did not curate directions.

1. (S)-3-hydroxyacyl-CoA:NAD+ oxidoreductase, EC 1.1.1.157, 1.1.1.35
   H(+) + NADH(2-) + 3-oxoadipyl-CoA(5-) <-> 3-hydroxyadipyl-CoA + NAD(+)  (intracellular)
   Genes: BMQ_2357 or BMQ_5184 or MetaCyc_GHSY_5007_MONOMER or MetaCyc_GHSY_2357_MONOMER or MetaCyc_GHSY_4732_MONOMER
   KEGG R06941

Genes: BMQ_2357, BMQ_5184, MetaCyc_GHSY_5007_MONOMER, MetaCyc_GHSY_2357_MONOMER, MetaCyc_GHSY_4732_MONOMER